AGORA2 Bacillus cereus VD214: Plant polysaccharide degradation
Organism: Bacillus cereus VD214
5 reactions and 4 genes.

- Apigenin 7-O-beta-D-glucoside + UDP-apiose <=> Apigenin 7-O-[beta-D-apiosyl-(1->2)-beta-D-glucoside] + H+ + UDP in the cytosol. UDP-apiose:apigenin 7-O-beta-D-glucoside 2-O-beta-D-apiofuranosyltransferase, encoded by IKI_RS19430.
- 2 H2O + Kestose (2 fru, 1 glc inulin-type fructo-oligosaccharide) => 2 D-Fructose + D-glucose in the extracellular space. Beta-2-1 fructan degradation, extracellular (EC 3.2.1.65), no gene assigned.
- 4 H2O + Kestopentaose (4 fru, 1 glc inulin-type fructo-oligosaccharide) => 4 D-Fructose + D-glucose in the extracellular space. Beta-2-1 fructan degradation, extracellular (EC 3.2.1.65), no gene assigned.
- 3 H2O + Kestotetraose (3 fru, 1 glc inulin-type fructo-oligosaccharide) => 3 D-Fructose + D-glucose in the extracellular space. Beta-2-1 fructan degradation, extracellular (EC 3.2.1.65), no gene assigned.
- H2O + Sucrose => D-Fructose + D-glucose in the cytosol. sucrose hydrolyzing enzyme (EC 3.2.1.26), encoded by IKI_RS17360 or WP_000415210.1 or WP_001044715.1.

Genes: IKI_RS19430, IKI_RS17360, WP_000415210.1, WP_001044715.1